Glycosphingolipid biosynthesis - ganglio series in Photobacterium profundum SS9
Subsystem of Path2Models BMID000000140369, a genome-scale metabolic model of Photobacterium profundum SS9. It holds 2 reactions and 3 genes.
The model assigns no subsystems; reactions are grouped by the KEGG pathway of their KEGG reaction, so a group may be only a fragment of its pathway. Arrows are two-way because the pipeline did not curate directions.

1. (N-Acetylneuraminyl)-galactosylglucosylceramide N-acetylgalactosaminyltransferase (MNXR56880_i), EC 2.4.1.165, 2.4.1.92
   H(+) + UDP + beta-D-GalNAc-(1->4)-[alpha-Neu5Ac-(2->3)]-beta-D-Gal-(1->4)-beta-D-Glc-(1<->1')-Cer ⇌ UDP-N-acetyl-alpha-D-galactosamine + alpha-N-acetylneuraminyl-(2->3)-alpha-D-galactosyl-(1->4)-beta-D-glucosyl-(1<->1)-ceramide  (intracellular)
   Genes: PBPRA0518 or PBPRA1033 or PBPRA1268

2. N-Acetyl-D-galactosaminyl-(N-acetylneuraminyl)-D-galactosyl-D- glucosylceramide N-acetylhexosaminohydrolase (MNXR59672_i), EC 3.2.1.52
   H2O + beta-D-GalNAc-(1->4)-[alpha-Neu5Ac-(2->3)]-beta-D-Gal-(1->4)-beta-D-Glc-(1<->1')-Cer ⇌ N-acetyl-D-galactosamine + alpha-N-acetylneuraminyl-(2->3)-alpha-D-galactosyl-(1->4)-beta-D-glucosyl-(1<->1)-ceramide  (intracellular)
   Genes: PBPRA0518 or PBPRA1033 or PBPRA1268